One subsystem of AGORA2 Acinetobacter baumannii AB TG2023, a genome-scale metabolic model of Acinetobacter baumannii AB TG2023, version 2.01: 10 reactions and 19 genes.

1. Alanine Racemase, EC 5.1.1.1
   L-alanine <-> D-alanine  (cytosol)
   Genes: 1221276.3.34.peg or 1221276.3.557.peg
   Rhea 20252; KEGG R00401; MetaNetX MNXR95693

2. D-alanine--D-alanine ligase (EC 6.3.2.4)
   2 D-alanine + ATP -> ADP + D-Alanyl-D-alanine + H+ + phosphate  (cytosol)
   MetaNetX MNXR614

3. D-Amino acid dehydrogenase, EC 1.4.99.1
   D-alanine + FAD + H2O -> FADH2 + Ammonium + Pyruvate  (cytosol)
   Genes: B773_RS0100175 or B773_RS0109405
   MetaNetX MNXR82105

4. ala-L[c]:3-oxopropanoate aminotransferase, EC 2.6.1.18
   2-methyl-3-oxopropanoate + L-alanine <-> (S)-3-aminoisobutyric acid + Pyruvate  (cytosol)
   Genes: B773_RS0105695
   MetaNetX MNXR6030

5. Argininosuccinate Lyase, EC 4.3.2.1
   N(omega)-(L-Arginino)succinate <-> L-arginine + Fumarate  (cytosol)
   Genes: 1221276.3.218_26.peg or 1221276.3.3050_25.peg
   Rhea 24023; KEGG R01086; MetaNetX MNXR95948

6. Argininosuccinate Synthase, EC 6.3.4.5
   L-aspartate + ATP + L-citrulline -> AMP + N(omega)-(L-Arginino)succinate + H+ + Diphosphate  (cytosol)
   Genes: 1221276.3.54_23.peg
   Rhea 10935; KEGG R01954; MetaNetX MNXR95949

7. Asparagine Synthase (Glutamine-Hydrolysing), EC 6.3.5.4
   L-aspartate + ATP + L-glutamine + H2O -> AMP + L-asparagine + L-glutamate + H+ + Diphosphate  (cytosol)
   Genes: B773_RS0117610
   Rhea 12231; KEGG R00578; MetaNetX MNXR96059

8. L-Asparagine Amidohydrolase / Cyanoamino Acid Metabolism / Nitrogen Metabolism Ec:3.5.1.1 Ec:3.5.1.38
   L-asparagine + H2O -> L-aspartate + Ammonium  (cytosol)
   Genes: 1221276.3.2863_15.peg or 1221276.3.919_16.peg
   MetaNetX MNXR81754

9. L-aspartase, EC 4.3.1.1
   L-aspartate -> Fumarate + Ammonium  (cytosol)
   Genes: B773_RS0112795
   Rhea 16604; KEGG R00490; MetaNetX MNXR96099

10. Aspartate Transaminase, EC 2.6.1.1
   2-Oxoglutarate + L-aspartate <-> L-glutamate + Oxaloacetate  (cytosol)
   Genes: 1221276.3.1112.peg or 1221276.3.1766.peg or 1221276.3.1844.peg or 1221276.3.1909.peg or 1221276.3.2278.peg or 1221276.3.3503.peg or 1221276.3.3518.peg
   Rhea 21827; KEGG R00355; MetaNetX MNXR96079

Subsystem: Alanine and aspartate metabolism